Tryptophan metabolism in Komagataella pastoris
Subsystem of Pichia pastoris (Fxe/biomodels), a genome-scale metabolic model of Komagataella pastoris. It holds 19 reactions.

- H2O + NAD+ + 5-Hydroxyindoleacetaldehyde => NADH + H+ + 5-Hydroxyindoleacetate in the cytoplasm. 5-Hydroxyindoleacetaldehyde:NAD+ oxidoreductase, no gene assigned.
- H2O + Oxygen + 5-Hydroxyindoleacetaldehyde => H2O2 + 5-Hydroxyindoleacetate in the cytoplasm. 5-hydroxyindoleacetaldehyde:oxygen oxidoreductase, no gene assigned.
- Indole <=> Indole-3-acetate in the cytoplasm. Transferases, no gene assigned.
- 2 H2O + 3-Indoleacetonitrile => NH3 + Indole-3-acetate in the cytoplasm. gamma-Amino-gamma-cyanobutanoate aminohydrolase, no gene assigned.
- L-Serine + Indole => H2O + L-Tryptophan in the cytoplasm. L-serine hydro-lyase (adding indole; L-tryptophan-forming), no gene assigned.
- Oxygen + L-Tryptophan => L-Formylkynurenine in the cytoplasm. L-tryptophan:oxygen 2,3-oxidoreductase (decyclizing), no gene assigned.
- H2O + L-Formylkynurenine => Formate + L-Kynurenine in the cytoplasm. N-Formyl-L-kynurenine amidohydrolase, no gene assigned.
- H+ + NADPH + Oxygen + L-Kynurenine => H2O + NADP+ + 3-Hydroxy-L-kynurenine in the cytoplasm. L-Kynurenine,NADPH:oxygen oxidoreductase (3-hydroxylating), no gene assigned.
- H2O + 3-Hydroxy-L-kynurenine => L-Alanine + 3-Hydroxyanthranilate in the cytoplasm. 3-Hydroxy-L-kynurenine hydrolase, no gene assigned.
- Oxygen + 3-Hydroxyanthranilate => 2-Amino-3-carboxymuconate semialdehyde in the cytoplasm. 3-Hydroxyanthranilate:oxygen 3,4-oxidoreductase (decyclizing), no gene assigned.
- 2-Amino-3-carboxymuconate semialdehyde => CO2 + 2-Aminomuconate semialdehyde in the cytoplasm. 2-Amino-3-carboxymuconate semialdehyde carboxy-lyase, no gene assigned.
- H2O + NAD+ + 2-Aminomuconate semialdehyde => NADH + H+ + 2-Aminomuconate in the cytoplasm. 2-Aminomuconate semialdehyde:NAD+ 6-oxidoreductase, no gene assigned.
- H2O + NADH + H+ + 2-Aminomuconate => NAD+ + NH3 + 2-Oxoadipate in the cytoplasm. Acting on the CH-NH group of donors, no gene assigned.
- 2-Oxoglutarate + L-Kynurenine => L-Glutamate + 4-(2-Aminophenyl)-2,4-dioxobutanoate in the cytoplasm. L-Kynurenine:2-oxoglutarate aminotransferase, no gene assigned.
- H2O + L-Kynurenine => L-Alanine + Anthranilate in the cytoplasm. L-Kynurenine hydrolase, no gene assigned.
- H2O + L-Formylkynurenine => L-Alanine + Formylanthranilate in the cytoplasm. Formylkynurenine hydrolase, no gene assigned.
- H2O + Formylanthranilate => Formate + Anthranilate in the cytoplasm. N-Formylanthranilate amidohydrolase, no gene assigned.
- Oxygen + L-Tryptophan => H2O + CO2 + (Indol-3-yl)acetamide in the cytoplasm. L-tryptophan:oxygen 2-oxidoreductase (decarboxylating), no gene assigned.
- H2O + (Indol-3-yl)acetamide => NH3 + Indole-3-acetate in the cytoplasm. Indole-3-acetamide amidohydrolase, no gene assigned.